A KEGG organism pathway
Organism: Enterobacter cloacae ECNIH4 (Prokaryotes > Bacteria > Enterobacteria > Enterobacter)
Derived from the reference map by orthology, which does not show that the pathway is active here.

## Reaction sequence 1
1) D-Glucuronate <=> D-Fructuronate (R01482, EC 5.3.1.12). Catalysed by glucuronate isomerase: ECNIH4_03370.
2) D-Fructuronate <=> D-Mannonate. D-Mannonate + NAD+ <=> D-Fructuronate + NADH + H+ (R02454, EC 1.1.1.57). Catalysed by fructuronate reductase: ECNIH4_12525.
3) D-Mannonate <=> 2-Dehydro-3-deoxy-D-gluconate. D-Mannonate <=> 2-Dehydro-3-deoxy-D-gluconate + H2O (R05606, EC 4.2.1.8). Catalysed by mannonate dehydratase: ECNIH4_07530; mannonate dehydratase: ECNIH4_12540.
4) 2-Dehydro-3-deoxy-D-gluconate <=> 2-Dehydro-3-deoxy-6-phospho-D-gluconate. ATP + 2-Dehydro-3-deoxy-D-gluconate <=> ADP + 2-Dehydro-3-deoxy-6-phospho-D-gluconate (R01541, EC 2.7.1.45). Catalysed by 2-dehydro-3-deoxygluconokinase: ECNIH4_01055, ECNIH4_01390.
5) 2-Dehydro-3-deoxy-6-phospho-D-gluconate <=> Pyruvate + D-Glyceraldehyde 3-phosphate. 2-Dehydro-3-deoxy-6-phospho-D-gluconate <=> D-Glyceraldehyde 3-phosphate + Pyruvate (R05605, EC 4.1.2.14). Catalysed by 2-dehydro-3-deoxyphosphogluconate aldolase / (4S)-4-hydroxy-2-oxoglutarate aldolase: ECNIH4_09325.

## Reaction sequence 2
1) D-Galacturonate <=> D-Tagaturonate (R01983, EC 5.3.1.12). Catalysed by glucuronate isomerase: ECNIH4_03370.
2) D-Tagaturonate => D-Altronate. D-Altronate + NAD+ <=> D-Tagaturonate + NADH + H+ (R02555, EC 1.1.1.58). Catalysed by tagaturonate reductase: ECNIH4_11700.
3) D-Altronate => 2-Dehydro-3-deoxy-D-gluconate. D-Altronate <=> 2-Dehydro-3-deoxy-D-gluconate + H2O (R01540, EC 4.2.1.7). Catalysed by altronate hydrolase: ECNIH4_03375.
4) 2-Dehydro-3-deoxy-D-gluconate <=> 2-Dehydro-3-deoxy-6-phospho-D-gluconate. Reaction R01541 (ECNIH4_01055, ECNIH4_01390), as in step 4 of reaction sequence 1.
5) 2-Dehydro-3-deoxy-6-phospho-D-gluconate <=> Pyruvate + D-Glyceraldehyde 3-phosphate. Reaction R05605 (ECNIH4_09325), as in step 5 of reaction sequence 1.

## Further reactions
  UDP-glucose <=> UDP-glucuronate. UDP-glucose + H2O + 2 NAD+ <=> UDP-glucuronate + 2 NADH + 2 H+ (R00286, EC 1.1.1.22). Catalysed by UDPglucose 6-dehydrogenase: ECNIH4_08100.
  D-Xylulose <=> D-Xylulose 5-phosphate. ATP + D-Xylulose <=> ADP + D-Xylulose 5-phosphate (R01639, EC 2.7.1.17). Catalysed by xylulokinase: ECNIH4_01000.
  Pectin => Pectate. Pectin + n H2O <=> n Methanol + Pectate (R02362, EC 3.1.1.11). Catalysed by pectinesterase: ECNIH4_15860.
  D-Glucose 1-phosphate => UDP-glucose. UTP + D-Glucose 1-phosphate <=> Diphosphate + UDP-glucose (R00289, EC 2.7.7.9). Catalysed by UTP--glucose-1-phosphate uridylyltransferase: ECNIH4_10140, ECNIH4_08020.
  L-Gulonate <=> D-Fructuronate. L-Gulonate + NAD+ <=> D-Fructuronate + NADH + H+ (R10848, EC 1.1.1.380). Catalysed by L-gulonate 5-dehydrogenase: ECNIH4_12535.
  3-Dehydro-L-gulonate 6-phosphate => L-Xylulose 5-phosphate. 3-Dehydro-L-gulonate 6-phosphate + H+ <=> L-Xylulose 5-phosphate + CO2 (R07125, EC 4.1.1.85). Catalysed by 3-dehydro-L-gulonate-6-phosphate decarboxylase: ulaD (ECNIH4_20670).
  L-Xylulose <=> L-Xylulose 1-phosphate. ATP + L-Xylulose <=> ADP + L-Xylulose 1-phosphate (R01902, EC 2.7.1.5). Catalysed by rhamnulokinase: ECNIH4_22360.
  D-Xylonate <=> 2-Dehydro-3-deoxy-D-xylonate. D-Xylonate <=> 2-Dehydro-3-deoxy-D-xylonate + H2O (R02429, EC 4.2.1.82). Catalysed by xylonate dehydratase: ECNIH4_20260.
  2-Dehydro-3-deoxy-D-xylonate <=> Pyruvate. 2-Dehydro-3-deoxy-D-xylonate <=> Pyruvate + Glycolaldehyde (R01782, EC 4.1.2.28). Catalysed by 2-dehydro-3-deoxy-D-pentonate aldolase: ECNIH4_20265.
  D-Xylose <=> D-Xylulose (R01432, EC 5.3.1.5). Catalysed by xylose isomerase: ECNIH4_00995.
  5-Dehydro-4-deoxy-D-glucuronate <=> (4S)-4,6-Dihydroxy-2,5-dioxohexanoate (R04383, EC 5.3.1.17). Catalysed by 4-deoxy-L-threo-5-hexosulose-uronate ketol-isomerase: ECNIH4_04590.
  2-Dehydro-3-deoxy-D-gluconate <=> (4S)-4,6-Dihydroxy-2,5-dioxohexanoate. 2-Dehydro-3-deoxy-D-gluconate + NAD+ <=> (4S)-4,6-Dihydroxy-2,5-dioxohexanoate + NADH + H+ (R01542, EC 1.1.1.127). Catalysed by 2-dehydro-3-deoxy-D-gluconate 5-dehydrogenase: ECNIH4_04595.
  D-Ribulose 5-phosphate <=> D-Xylulose 5-phosphate (R01529, EC 5.1.3.1). Catalysed by ribulose-phosphate 3-epimerase: ECNIH4_01970.
  D-Ribulose <=> D-Ribulose 5-phosphate. ATP + D-Ribulose <=> ADP + D-Ribulose 5-phosphate (R01526, EC 2.7.1.16). Catalysed by L-ribulokinase: ECNIH4_19300.
  L-Arabinose <=> L-Ribulose (R01761, EC 5.3.1.4). Catalysed by L-arabinose isomerase: ECNIH4_19305.
  L-Ribulose <=> L-Ribulose 5-phosphate. ATP + L-Ribulose <=> ADP + L-Ribulose 5-phosphate (R02439, EC 2.7.1.16). Catalysed by L-ribulokinase: ECNIH4_19300.
  L-Ribulose 5-phosphate <=> L-Xylulose 5-phosphate (R03244, EC 5.1.3.22). Catalysed by L-ribulose-5-phosphate 3-epimerase: ECNIH4_20665.
  L-Ribulose 5-phosphate <=> D-Xylulose 5-phosphate (R05850, EC 5.1.3.4). Catalysed by L-ribulose-5-phosphate 4-epimerase: araD (ECNIH4_20660), araD (ECNIH4_19310).

Name of this pathway: Pentose and glucuronate interconversions - Enterobacter cloacae ECNIH4
KEGG pathway ecln00040
Class: Metabolism > Carbohydrate metabolism

## Modules complete in this genome
  Glucuronate degradation, glucuronate => pyruvate + glyceraldehyde-3P (M00061)
  Galacturonate degradation, bacteria, galacturonate => pyruvate + glyceraldehyde-3P (M00631)
